One subsystem of L_lactis_NZ9000 (DriesClose/Validation-PaRMMoSaHN), a genome-scale metabolic model of an organism or community that the file does not name: 33 reactions and 1 gene.

- ATP + CoA + Butyrate -> PPi + H+ + AMP + Butyryl-CoA in the cytosol. Butanoate:CoA ligase (AMP-forming) (EC 6.2.1.2, 6.2.1.3), encoded by KDHFCO_09475.
- ATP + CoA + Palmitate -> PPi + H+ + AMP + Palmitoyl-CoA in the cytosol. Palmitate:CoA ligase (AMP-forming) (EC 6.2.1.2, 6.2.1.3), encoded by KDHFCO_09475.
- ATP + CoA + fa1 -> PPi + AMP + fa1coa in the cytosol. FACOAL140(ISO) (EC 6.2.1.2, 6.2.1.3), encoded by KDHFCO_09475.
- ATP + CoA + fa4 -> PPi + AMP + fa4coa in the cytosol. FACOAL150(anteiso) (EC 6.2.1.2, 6.2.1.3), encoded by KDHFCO_09475.
- ATP + CoA + fa3 -> PPi + AMP + fa3coa in the cytosol. FACOAL150(ISO) (EC 6.2.1.2, 6.2.1.3), encoded by KDHFCO_09475.
- ATP + CoA + fa6 -> PPi + AMP + fa6coa in the cytosol. FACOAL160(ISO) (EC 6.2.1.2, 6.2.1.3), encoded by KDHFCO_09475.
- ATP + CoA + fa12 -> PPi + AMP + fa12coa in the cytosol. FACOAL170(anteiso) (EC 6.2.1.2, 6.2.1.3), encoded by KDHFCO_09475.
- ATP + CoA + fa11 -> PPi + AMP + fa11coa in the cytosol. FACOAL170(ISO) (EC 6.2.1.2, 6.2.1.3), encoded by KDHFCO_09475.
- ATP + CoA + Myristic acid -> PPi + H+ + AMP + Myristoyl-CoA in the cytosol. acyl-coenzyme A ligase (EC 6.2.1.2, 6.2.1.3), encoded by KDHFCO_09475.
- ATP [cytosol] + CoA [cytosol] + H+ [extracellular space] + Decanoate [extracellular space] -> PPi [cytosol] + 2 H+ [cytosol] + AMP [cytosol] + Decanoyl-CoA [cytosol]. fatty-acid-CoA ligase (decanoate transport via vectoral Co-A coupling) (EC 6.2.1.2, 6.2.1.3), encoded by KDHFCO_09475.
- ATP [cytosol] + CoA [cytosol] + H+ [extracellular space] + ddca [extracellular space] -> PPi [cytosol] + 2 H+ [cytosol] + AMP [cytosol] + Lauroyl-CoA [cytosol]. fatty-acid-CoA ligase (dodecanoate transport via vectoral Co-A coupling) (EC 6.2.1.2, 6.2.1.3), encoded by KDHFCO_09475.
- ATP [cytosol] + CoA [cytosol] + H+ [extracellular space] + Myristic acid [extracellular space] -> PPi [cytosol] + 2 H+ [cytosol] + AMP [cytosol] + Myristoyl-CoA [cytosol]. fatty-acid-CoA ligase (tetradecanoate transport via vectoral Co-A coupling) (EC 6.2.1.2, 6.2.1.3), encoded by KDHFCO_09475.
- ATP [cytosol] + CoA [cytosol] + H+ [extracellular space] + tetradecenoate [extracellular space] -> PPi [cytosol] + H+ [cytosol] + AMP [cytosol] + Tetradecenoyl-CoA [cytosol]. fatty-acid-CoA ligase (tetradecenoate transport via vectoral Co-A coupling) (EC 6.2.1.2, 6.2.1.3), encoded by KDHFCO_09475.
- ATP [cytosol] + CoA [cytosol] + H+ [extracellular space] + Palmitate [extracellular space] -> PPi [cytosol] + 2 H+ [cytosol] + AMP [cytosol] + Palmitoyl-CoA [cytosol]. fatty-acid-CoA ligase (hexadecanoate transport via vectoral Co-A coupling) (EC 6.2.1.2, 6.2.1.3), encoded by KDHFCO_09475.
- ATP [cytosol] + CoA [cytosol] + H+ [extracellular space] + hexadecenoate [extracellular space] -> PPi [cytosol] + H+ [cytosol] + AMP [cytosol] + Hexadecenoyl-CoA [cytosol]. fatty-acid-CoA ligase (hexadecenoate transport via vectoral Co-A coupling) (EC 6.2.1.2, 6.2.1.3), encoded by KDHFCO_09475.
- ATP [cytosol] + CoA [cytosol] + H+ [extracellular space] + ocdca [extracellular space] -> PPi [cytosol] + 2 H+ [cytosol] + AMP [cytosol] + strcoa [cytosol]. fatty-acid-CoA ligase (octadecanoate transport via vectoral Co-A coupling) (EC 6.2.1.2, 6.2.1.3), encoded by KDHFCO_09475.
- ATP [cytosol] + CoA [cytosol] + H+ [extracellular space] + octadecenoate [extracellular space] -> PPi [cytosol] + H+ [cytosol] + AMP [cytosol] + Octadecenoyl-CoA [cytosol]. fatty-acid-CoA ligase (octadecenoate transport via vectoral Co-A coupling) (EC 6.2.1.2, 6.2.1.3), encoded by KDHFCO_09475.
- ATP [cytosol] + CoA [cytosol] + H+ [extracellular space] + Hexanoate [extracellular space] -> PPi [cytosol] + 2 H+ [cytosol] + AMP [cytosol] + Hexanoyl-CoA [cytosol]. fatty-acid-CoA ligase (hexanoate transport via vectoral Co-A coupling) (EC 6.2.1.2, 6.2.1.3), encoded by KDHFCO_09475.
- ATP [cytosol] + CoA [cytosol] + H+ [extracellular space] + octanoate [extracellular space] -> PPi [cytosol] + 2 H+ [cytosol] + AMP [cytosol] + Octanoyl-CoA [cytosol]. fatty-acid-CoA ligase (octanoate transport via vectoral Co-A coupling) (EC 6.2.1.2, 6.2.1.3), encoded by KDHFCO_09475.
- ATP + CoA + octanoate -> PPi + H+ + AMP + Octanoyl-CoA in the cytosol. octanoyl-CoA ligase (EC 6.2.1.2, 6.2.1.3), encoded by KDHFCO_09475.
- ATP + CoA + octadecynoate -> PPi + AMP + Octadecynoyl-CoA in the cytosol. fatty-acid--CoA ligase (octadecynoate) (EC 6.2.1.2, 6.2.1.3), encoded by KDHFCO_09475.
- ATP + CoA + ocdca -> PPi + H+ + AMP + strcoa in the cytosol. acyl-coenzyme A ligase (EC 6.2.1.2, 6.2.1.3), encoded by KDHFCO_09475.
- ATP + CoA + ddca -> PPi + H+ + AMP + Lauroyl-CoA in the cytosol. acyl-coenzyme A ligase (EC 6.2.1.2, 6.2.1.3), encoded by KDHFCO_09475.
- ATP + CoA + Decanoate -> PPi + H+ + AMP + Decanoyl-CoA in the cytosol. fatty-acid--CoA ligase (decanoate), peroxisomal (EC 6.2.1.2, 6.2.1.3), encoded by KDHFCO_09475.
- ATP + CoA + Fatty acid (Iso-C16:1) <-> PPi + H+ + AMP + Iso-C16:1 CoA in the cytosol. fatty-acid--CoA ligase (Iso-C16:1) (EC 6.2.1.2, 6.2.1.3), encoded by KDHFCO_09475.
- ATP + CoA + Fatty acid (Anteiso-C17:1) <-> PPi + H+ + AMP + Anteiso-C17:1 CoA in the cytosol. fatty-acid--CoA ligase (anteiso-C17:1) (EC 6.2.1.2, 6.2.1.3), encoded by KDHFCO_09475.
- ATP + CoA + Fatty acid (Iso-C17:1) <-> PPi + H+ + AMP + Iso-C17:1 CoA in the cytosol. fatty-acid--CoA ligase (Iso-C17:1) (EC 6.2.1.2, 6.2.1.3), encoded by KDHFCO_09475.
- ATP + CoA + fa1 -> PPi + AMP + Iso-C14:0 CoA in the cytosol. fatty-acid--CoA ligase (Iso-C14:0) (EC 6.2.1.2, 6.2.1.3), encoded by KDHFCO_09475.
- ATP + CoA + fa4 -> PPi + AMP + Anteiso-C15:0 CoA in the cytosol. fatty-acid--CoA ligase (anteiso-C15:0) (EC 6.2.1.2, 6.2.1.3), encoded by KDHFCO_09475.
- ATP + CoA + fa3 -> PPi + AMP + Iso-C15:0 CoA in the cytosol. fatty-acid--CoA ligase (Iso-C15:0) (EC 6.2.1.2, 6.2.1.3), encoded by KDHFCO_09475.
- ATP + CoA + fa6 -> PPi + AMP + Iso-C16:0 CoA in the cytosol. fatty-acid--CoA ligase (Iso-C16:0) (EC 6.2.1.2, 6.2.1.3), encoded by KDHFCO_09475.
- ATP + CoA + fa11 -> PPi + AMP + Iso-C17:0 CoA in the cytosol. fatty-acid--CoA ligase (Iso-C17:0) (EC 6.2.1.2, 6.2.1.3), encoded by KDHFCO_09475.
- ATP + CoA + Oleate -> PPi + H+ + AMP + cis-octadec-9-enoyl-coa in the cytosol. acyl coa transferase (c18:1(c9)) (EC 6.2.1.2, 6.2.1.3), encoded by KDHFCO_09475.

Subsystem: gamma-linolenate biosynthesis II (animals)